Cardiolipin Biosynthesis CL(10:0/10:0/16:0/24:0) (PW003551)

Organism: Saccharomyces cerevisiae S288C
Source: YMDB

Reactions of these enzymes among the pathway's metabolites
1. PA(10:0/10:0) + Hydrogen Ion + Cytidine triphosphate => Pyrophosphate + CDP-DG(10:0/10:0); enzyme: Phosphatidate cytidylyltransferase (CDS1), Phosphatidate cytidylyltransferase, mitochondrial (TAM41)
2. CDP-DG(10:0/10:0) + Glycerol 3-phosphate => PGP(10:0/10:0) + hydron + Cytidine monophosphate; enzyme: CDP-diacylglycerol--glycerol-3-phosphate 3-phosphatidyltransferase (PGS1)
3. PGP(10:0/10:0) + water => phosphate + PG(10:0/10:0); enzyme: Phosphatidylglycerophosphatase GEP4, mitochondrial (GEP4)
4. PG(10:0/10:0) + CDP-DG(16:0/24:0) => Cytidine monophosphate + Hydrogen Ion + CL(10:0/10:0/16:0/24:0); enzyme: Cardiolipin synthase (CRD1)
5. CL(10:0/10:0/16:0/24:0) => 1-MLCL(0:0/10:0/16:0/24:0); enzyme: Cld1p (N1P9W4)
6. 2-MLCL(10:0/16:0/24:0/0:0) => CL(10:0/10:0/16:0/24:0); enzyme: Taz1p (N1NWI7)

Proteins
Probable 1-acyl-sn-glycerol-3-phosphate acyltransferase (SLC1, YDL052C, P33333); Glycerol-3-phosphate O-acyltransferase 1 (GPT1, YBL011W, P32784); Glycerol-3-phosphate O-acyltransferase 2 (GPT2, YKR067W, P36148); Lysophospholipid acyltransferase (ALE1, YOR175C, Q08548); CDP-diacylglycerol--glycerol-3-phosphate 3-phosphatidyltransferase (PGS1, YCL004W, P25578); Phosphatidate cytidylyltransferase (CDS1, YBR029C, P38221); Cardiolipin synthase (CRD1, YDL142C, Q07560); Lipase 5 (TGL5, YOR081C, Q12043); Lipase 4 (TGL4, YKR089C, P36165); Phosphatidylglycerophosphatase GEP4, mitochondrial (GEP4, YHR100C, P38812); Taz1p (N1NWI7); Cld1p (N1P9W4); Mitochondrial distribution and morphology protein 35 (MDM35, YKL053C-A, O60200); Mitochondrial distribution and morphology protein 10 (MDM10, YAL010C, P18409); Maintenance of mitochondrial morphology protein 1 (MMM1, YLL006W, P41800); Mitochondrial distribution and morphology protein 34 (MDM34, YGL219C, P53083); Phosphatidate cytidylyltransferase, mitochondrial (TAM41, YGR046W, P53230); Protein UPS1, mitochondrial (UPS1, YLR193C, Q05776); Lysophosphatidic acid:oleoyl-CoA acyltransferase 1 (LOA1, YPR139C, Q06508); Mitochondrial distribution and morphology protein 12 (MDM12, YOL009C, Q92328)

Metabolites
Coenzyme A; Glycerol 3-phosphate; Pyrophosphate; LPA(16:0/0:0); Cytidine triphosphate; Palmityl-CoA; Dihydroxyacetone phosphate; Cytidine monophosphate; NADPH; NADP; hexadec-2-enoyl-CoA; palmitoyl-CoA; hydron; water; phosphate; PA(16:0/16:1(9Z)); CL(10:0/10:0/16:0/24:0); 1-MLCL(0:0/10:0/16:0/24:0); 2-MLCL(10:0/16:0/24:0/0:0); CDP-DG(10:0/10:0); CDP-DG(16:0/24:0); PA(10:0/10:0); Glycerone phosphate; PG(10:0/10:0); PGP(10:0/10:0)